Model Exported from COBRA Toolbox (Diogo-Antunes/MastersProject): Amino Acid Metabolism: Glutamate Metabolism
Organism: an organism or community that the file does not name
6 reactions and 8 genes.

1. Carbamoyl-phosphate synthase (glutamine-hydrolysing) (CBPS), EC 6.3.5.5
   2 ATP + L-Glutamine + H2O-H2O + Bicarbonate → 2 ADP + Carbamoyl-phosphate + L-Glutamate + 2 H+ + Phosphate  (cytosol)
   Genes: L_RS08350 and L_RS07125
   Evidence: PMID 23974365, 32194617, 26970054, 29147021, 25527553, 30625152, 29020004

2. Glutamine synthetase (GLNS), EC 6.3.1.2
   ATP + L-Glutamate + Ammonium → ADP + L-Glutamine + H+ + Phosphate  (cytosol)
   Genes: L_RS11545
   Evidence: PMID 23974365, 32194617, 26970054, 29147021, 25527553, 30625152, 29020004

3. Glutamine-fructose-6-phosphate transaminase (GF6PTA), EC 2.6.1.16
   D-Fructose-6-phosphate + L-Glutamine → D-Glucosamine-6-phosphate + L-Glutamate  (cytosol)
   Genes: L_RS05265
   Evidence: PMID 23974365, 32194617, 26970054, 29147021, 25527553, 29020004

4. Glutamate Decarboxylase (GLUDC), EC 4.1.1.15
   L-Glutamate + H+ → 4-Aminobutanoate + CO2  (cytosol)
   Genes: L_RS06760
   Evidence: PMID 23974365, 29020004

5. Cofactor and Prosthetic Group Biosynthesis: Folate Salvage Pathway (GLUPRT), EC 2.4.2.14
   L-Glutamine + H2O-H2O + 5-Phospho-alpha-D-ribose-1-diphosphate → L-Glutamate + Diphosphate + 5-Phospho-beta-D-ribosylamine  (cytosol)
   Genes: L_RS07970
   Evidence: PMID 23974365, 32194617, 26970054, 29147021, 25527553, 29020004

6. Glutamate synthase (NADPH) (GLUSy), EC 1.4.1.13
   2-Oxoglutarate + L-Glutamine + H+ + Nicotinamide-adenine-dinucleotide-phosphate-reduced → 2 L-Glutamate + Nicotinamide-adenine-dinucleotide-phosphate  (cytosol)
   Genes: L_RS06735 and L_RS06740
   Evidence: PMID 23974365, 32194617, 29147021, 25527553, 29020004